4 hydroxyphenylacetate catabolism in an organism or community that the file does not name
Subsystem of B2M06 (sirno/niche_expansion_data), a genome-scale metabolic model of an organism or community that the file does not name. It holds 7 reactions and 1 gene.
The model file names no subsystems; reactions are grouped by the subsystem or pathway that their identifiers have in BiGG, VMH, KEGG or MetaCyc, so a group may be only a fragment of its pathway.

1. 4 hydroxyphenylacetate 3 monooxygenase FADH2, EC 1.14.14.9
   FADH2 + O2 + 4-Hydroxyphenylacetate => FAD + H2O + 3-4-Dihydroxyphenylacetate  (cytosol)

2. 3 4 dihydroxyphenylacetate 2 3 dioxygenase, EC 1.13.11.15
   O2 + 3-4-Dihydroxyphenylacetate => H+ + 2-Hydroxy-5-carboxymethylmuconate-Semialdehyde  (cytosol)

3. 4 carboxy 2 hydroxymuconate 6 semialdehyde dehydrogenase, EC 1.2.1.60
   H2O + NAD+ + 2-Hydroxy-5-carboxymethylmuconate-Semialdehyde => 2 H+ + NADH + 5-Carboxymethyl-2-hydroxymuconate  (cytosol)

4. 5 carboxymethyl 2 hydroxymuconate delta isomerase, EC 5.3.3.10
   5-Carboxymethyl-2-hydroxymuconate => 5-Carboxy-2-oxohept-3-enedioate  (cytosol)

5. 5 carboxy 2 oxohept 3 enedioate decarboxylation
   H+ + 5-Carboxy-2-oxohept-3-enedioate => CO2 + 2-Hydroxyhepta-2-4-dienedioate  (cytosol)
   Genes: SEED_fig_6666666_289159_peg_430

6. 2hh24dd hydratase
   H2O + 2-Hydroxyhepta-2-4-dienedioate => 4-Hydroxy-2-ketopimelate  (cytosol)

7. 4h2kpi Lyase, EC 4.1.2.52
   4-Hydroxy-2-ketopimelate => Pyruvate + Succinic semialdehyde  (cytosol)